One subsystem of AGORA2 Helicobacter pylori XZ274, a genome-scale metabolic model of Helicobacter pylori XZ274, version 2.01: 5 reactions and 5 genes.
Reactions are grouped by the subsystem they have in other AGORA2 strains.

1. L-arabinose isomerase, EC 5.3.1.4
   L-arabinose <-> L-Ribulose  (cytoplasm)
   Genes: MWE_RS06860

2. 2-dehydro-3-deoxygluconokinase, EC 2.7.1.178, 2.7.1.45
   2-Dehydro-3-deoxy-D-gluconate + ATP -> 2-Dehydro-3-deoxy-D-gluconate 6-phosphate + ADP + H+  (cytoplasm)
   Genes: MWE_RS02605

3. D ribose aldose ketose isomerase
   D-ribose <-> D-ribulose  (cytoplasm)
   Genes: MWE_RS06535

4. D-Galactono-1,4-lactone hydroxyacylhydrolase
   gamma-D-Galactonolactone + H2O <-> D-Galactonate + H+  (cytoplasm)
   Genes: WP_000173967.1

5. L-ribulose-5-phosphate 3-epimerase
   L-Ribulose 5-phosphate <-> L-Xylulose 5-phosphate  (cytoplasm)
   Genes: 1127122.3.1722_38.peg

Genes: MWE_RS06860, MWE_RS02605, MWE_RS06535, WP_000173967.1, 1127122.3.1722_38.peg

Subsystem: Pentose and glucuronate interconversions